Lactobacillus johnsonii strain UBA1156 (Tjmoutinho/Lactobacillus): Tyrosine metabolism
Organism: Lactobacillus johnsonii
4 reactions and 4 genes.
The model file names no subsystems; reactions are grouped by the subsystem or pathway that their identifiers have in BiGG, VMH, KEGG or MetaCyc, so a group may be only a fragment of its pathway.

- H+ + L-Tyrosine => CO2 + Tyramine in the cytosol. L-tyrosine carboxy-lyase (tyramine-forming) (EC 4.1.1.25, 4.1.1.28), encoded by 33959_._342_._peg_._515.
- H+ + L-Dopa <=> CO2 + Dopamine in the cytosol. 3,4-Dihydroxy-L-phenylalanine carboxy-lyase (EC 4.1.1.25, 4.1.1.28), encoded by 33959_._342_._peg_._515.
- O2 + 2 p-hydroxyphenylpyruvate <=> 2 CO2 + 2 4-Hydroxyphenylacetate in the cytosol. 4-Hydroxyphenylpyruvate:oxygen oxidoreductase (decarboxylating) (EC 1.2.3.13), encoded by 33959_._342_._peg_._353.
- NAD + 3,4-Dihydroxyphenylethyleneglycol <=> NADH + H+ + 3,4-Dihydroxymandelaldehyde in the cytosol. 3,4-Dihydroxyphenylethyleneglycol:NAD+ oxidoreductase (EC 1.1.1.1), encoded by 33959_._342_._peg_._563 or 33959_._342_._peg_._689.